# Cardiolipin Biosynthesis CL(10:0/i-13:0/17:0/17:0) (SMP0180701, PW182393)

Organism: Homo sapiens
Category: Metabolic

## Description
Cardiolipin (CL) is an important component of the inner mitochondrial membrane where it constitutes about 20% of the total lipid composition. It is essential for the optimal function of numerous enzymes that are involved in mitochondrial energy metabolism (Wikipedia). Cardiolipin biosynthesis occurs mainly in the mitochondria, but there also exists an alternative synthesis route for CDP-diacylglycerol that takes place in the endoplasmic reticulum. This second route may supplement this pathway. All membrane-localized enzymes are coloured dark green in the image. First, dihydroxyacetone phosphate (or glycerone phosphate) from glycolysis is used by the cytosolic enzyme glycerol-3-phosphate dehydrogenase [NAD(+)] to synthesize sn-glycerol 3-phosphate. Second, the mitochondrial outer membrane enzyme glycerol-3-phosphate acyltransferase esterifies an acyl-group to the sn-1 position of sn-glycerol 3-phosphate to form 1-acyl-sn-glycerol 3-phosphate (lysophosphatidic acid or LPA). Third, the enzyme 1-acyl-sn-glycerol-3-phosphate acyltransferase converts LPA into phosphatidic acid (PA or 1,2-diacyl-sn-glycerol 3-phosphate) by esterifying an acyl-group to the sn-2 position of the glycerol backbone. PA is then transferred to the inner mitochondrial membrane to continue cardiolipin synthesis. Fourth, magnesium-dependent phosphatidate cytidylyltransferase catalyzes the conversion of PA into CDP-diacylglycerol. Fifth, CDP-diacylglycerol--glycerol-3-phosphate 3-phosphatidyltransferase synthesizes phosphatidylglycerophosphate (PGP). Sixth, phosphatidylglycerophosphatase and protein-tyrosine phosphatase dephosphorylates PGP to form phosphatidylglycerol (PG). Last, cardiolipin synthase catalyzes the synthesis of cardiolipin by transferring a phosphatidyl group from a second CDP-diacylglycerol to PG. It requires a divalent metal cation cofactor.

## References
PMID 16678169, PMID 21173190, PMID 22409430, PMID 16460752, PMID 24549054, PMID 7772607, PMID 14702039, PMID 17974005